# Phosphatidylethanolamine Biosynthesis PE(18:4(6Z,9Z,12Z,15Z)/14:0) (SMP0131419, PW133087)

Organism: Mus musculus
Category: Metabolite Pathway / Metabolic
Propagated by homology from PW016246

## Description
Phosphatidylethanolamines (PE) are a class of phospholipids that incorporate a phosphoric acid headgroup into a diacylglycerol backbone. They are the second most abundant phospholipid in eukaryotic cell membranes, and contrary to phosphatidylcholine, it is concentrated with phosphatidylserine in the cell membrane's inner leaflet. In Homo sapiens, there exist two phosphatidylethanolamine biosynthesis pathways. In the visualization, all enzymes that are dark green in colour are membrane-localized. The first pathway synthesizes phosphatidylethanolamine from ethanolamine via the Kennedy pathway. First, the cytosol-localized enzyme choline/ethanolamine kinase catalyzes the conversion of choline into phosphocholine. Second, choline-phosphate cytidylyltransferase, localized to the endoplasmic reticulum membrane, catalyzes the conversion of phosphocholine to CDP-choline. Last, choline/ethanolaminephosphotransferase catalyzes phosphatidylcholine biosynthesis from CDP-choline. It requires either magnesium or manganese ions as cofactors. Phosphatidylethanolamine is also synthesized from phosphatidylserine at the mitochondrial inner membrane by phosphatidylserine decarboxylase. Phosphatidylserine, itself, is synthesized using a base-exchange reaction with phosphatidylcholine. This reaction is catalyzed by phosphatidylserine synthase which is located in the endoplasmic reticulum membrane.

## Proteins
Ethanolamine-phosphate cytidylyltransferase (Pcyt2, Q922E4)

## Metabolites
Adenosine diphosphate; Adenosine triphosphate; Carbon dioxide; CDP-ethanolamine; Choline; Cytidine monophosphate; Cytidine triphosphate; DG(18:4(6Z,9Z,12Z,15Z)/14:0/0:0); Ethanolamine; Hydrogen Ion; L-Serine; O-Phosphoethanolamine; PC(18:4(6Z,9Z,12Z,15Z)/14:0); PE(18:4(6Z,9Z,12Z,15Z)/14:0); Phosphatidylcholine; PS(18:4(6Z,9Z,12Z,15Z)/14:0); Pyrophosphate

## Reactions among these elements
1. Ethanolamine + Adenosine triphosphate => O-Phosphoethanolamine + Adenosine diphosphate + Hydrogen Ion; catalyst: Choline/ethanolamine kinase (Chka)
2. Cytidine triphosphate + O-Phosphoethanolamine => Pyrophosphate + CDP-ethanolamine; catalyst: Ethanolamine-phosphate cytidylyltransferase (Pcyt2)
3. CDP-ethanolamine + DG(18:4(6Z,9Z,12Z,15Z)/14:0/0:0) => Cytidine monophosphate + PE(18:4(6Z,9Z,12Z,15Z)/14:0); catalyst: Choline/ethanolaminephosphotransferase
4. PC(18:4(6Z,9Z,12Z,15Z)/14:0) + L-Serine => Choline + PS(18:4(6Z,9Z,12Z,15Z)/14:0); catalyst: Phosphatidylserine synthase
5. PS(18:4(6Z,9Z,12Z,15Z)/14:0) => PE(18:4(6Z,9Z,12Z,15Z)/14:0) + Carbon dioxide; catalyst: Phosphatidylserine decarboxylase

## References
PMID 9714798, PMID 10706593, PMID 19468303, PMID 15489334, PMID 21183079, PMID 9516423